A KEGG organism pathway
Organism: Bacillus cereus ATCC 14579 (Prokaryotes > Bacteria > Bacilli > Bacillus)
The steps and any description are KEGG's general ones. This genome's genes are matched to them by orthology.

Reaction sequence 1
1) Nitrate <=> Nitrite. Nitrite + Acceptor + H2O <=> Nitrate + Reduced acceptor (R00798, EC 1.7.99.-). Catalysed by nitrate reductase / nitrite oxidoreductase, alpha subunit: BC2118; nitrate reductase / nitrite oxidoreductase, beta subunit: BC2119; nitrate reductase gamma subunit: BC2121.
2) Nitrite => Ammonia. Ammonia + 2 H2O + 6 Oxidized ferredoxin <=> Nitrite + 6 Reduced ferredoxin + 6 H+ (R00790, EC 1.7.7.1). Catalysed by ferredoxin-nitrite reductase: BC1424. Alternatively: Ammonia + 3 NAD+ + 2 H2O <=> Nitrite + 3 NADH + 3 H+ (R00787, EC 1.7.1.4). Catalysed by nitrite reductase [NAD(P)H] small subunit: BC2135; nitrite reductase [NAD(P)H] large subunit: BC2136. Alternatively: Ammonia + 3 NADP+ + 2 H2O <=> Nitrite + 3 NADPH + 3 H+ (R00789, EC 1.7.1.4). Catalysed by nitrite reductase [NAD(P)H] small subunit: BC2135; nitrite reductase [NAD(P)H] large subunit: BC2136.

Further reactions
  Nitrate => Nitrite. Nitrate + Hydroquinone <=> Nitrite + Quinone + H2O (R09497, EC 1.7.5.1). Catalysed by nitrate reductase / nitrite oxidoreductase, alpha subunit: BC2118; nitrate reductase / nitrite oxidoreductase, beta subunit: BC2119; nitrate reductase gamma subunit: BC2121.
  Carbamoyl phosphate => Carbamate. ATP + Carbamate <=> ADP + Carbamoyl phosphate (R01395, EC 2.7.2.2). Catalysed by carbamate kinase: BC0409.
  L-Glutamate <=> Ammonia. L-Glutamate + NAD+ + H2O <=> 2-Oxoglutarate + Ammonia + NADH + H+ (R00243, EC 1.4.1.2). Catalysed by glutamate dehydrogenase: BC1491.
  L-Glutamate <=> Ammonia. L-Glutamate + NADP+ + H2O <=> 2-Oxoglutarate + Ammonia + NADPH + H+ (R00248, EC 1.4.1.13). Catalysed by glutamate synthase (NADPH) large chain: BC0511.
  L-Glutamine => L-Glutamate. 2 L-Glutamate + NADP+ <=> L-Glutamine + 2-Oxoglutarate + NADPH + H+ (R00114, EC 1.4.1.13). Catalysed by glutamate synthase (NADPH) large chain: BC0511.
  CO2 => HCO3-. HCO3- + H+ <=> CO2 + H2O (R10092, EC 4.2.1.1). Catalysed by carbonic anhydrase: BC4791; carbonic anhydrase: BC4754.
  Hydroxylamine => Ammonia. Ammonia + NAD+ + H2O <=> Hydroxylamine + NADH + H+ (R00143, EC 1.7.99.1). Catalysed by hydroxylamine reductase: BC3439.
  2-Nitropropane => Nitrite. Ethylnitronate + Oxygen + Reduced FMN <=> Acetaldehyde + Nitrite + FMN + H2O (R00025, EC 1.13.12.16). Catalysed by nitronate monooxygenase: BC1368.
  Formamide => Ammonia + Formate. Formamide + H2O <=> Formate + Ammonia (R00524, EC 3.5.1.49). Catalysed by formamidase: BC3939.

Other genes on the map
  BC2128: Nitrite extrusion protein [K02575]

The pathway described above: Nitrogen metabolism - Bacillus cereus ATCC 14579
KEGG pathway bce00910
Class: Metabolism > Energy metabolism
